GCA_003697165.2 (dienerlab/2026_strain_course): mycobacterial sulfolipid biosynthesis
Organism: an organism or community that the file does not name
5 reactions and 3 genes.

- H2O + Dodecanoyl-ACP => H+ + ACP + ddca in the cytosol. Dodecanoyl-[acyl-carrier-protein] hydrolase (EC 3.1.2.14), encoded by CP033092_2_246 or CP033092_2_3300 or CP033092_2_3314.
- H2O + Decanoyl-ACP => H+ + ACP + Decanoate in the cytosol. fatty-acyl-ACP hydrolase (EC 3.1.2.14), encoded by CP033092_2_3300.
- H2O + Myristoyl-ACP => H+ + ACP + Myristic acid in the cytosol. fatty-acyl-ACP hydrolase (EC 3.1.2.14), encoded by CP033092_2_3300.
- H2O + Octanoyl-ACP => H+ + ACP + octanoate in the cytosol. fatty-acyl-ACP hydrolase (EC 3.1.2.14), encoded by CP033092_2_3300.
- H2O + Octadecanoyl-ACP => H+ + ACP + ocdca in the cytosol. fatty-acyl-ACP hydrolase (EC 3.1.2.14), encoded by CP033092_2_3300.

Genes: CP033092_2_246, CP033092_2_3300, CP033092_2_3314